One subsystem of Path2Models BMID000000140600, a genome-scale metabolic model of Hydrogenobaculum sp. (strain Y04AAS1): 2 reactions and 4 genes.
The model assigns no subsystems; reactions are grouped by the KEGG pathway of their KEGG reaction, so a group may be only a fragment of its pathway. Arrows are two-way because the pipeline did not curate directions.

reaction | equation | compartment | EC | gene rule | PMID
L-tyrosine:2-oxoglutarate aminotransferase | 2-oxoglutarate + L-tyrosine zwitterion <=> 3-(4-hydroxyphenyl)pyruvate + L-glutamate | intracellular | 2.6.1.1, 2.6.1.5, 2.6.1.57, 2.6.1.9 | HY04AAS1_0429 or HY04AAS1_1136 | -
Prephenate:NAD+ oxidoreductase(decarboxylating) | prephenate + NAD(+) <=> NADH(2-) + CO(2) + 3-(4-hydroxyphenyl)pyruvate | intracellular | 1.3.1.12, 1.3.1.43, 1.3.1.52 | HY04AAS1_1620 or MetaCyc_GH30_1674_MONOMER | -

Genes: HY04AAS1_0429, HY04AAS1_1136, HY04AAS1_1620, MetaCyc_GH30_1674_MONOMER

Subsystem: Novobiocin biosynthesis